Biosynthesis of ansamycins in Bifidobacterium breve (strain ACS-071-V-Sch8b)
Subsystem of Path2Models BMID000000141922, a genome-scale metabolic model of Bifidobacterium breve (strain ACS-071-V-Sch8b). It holds 1 reaction and 1 gene.
The model assigns no subsystems; reactions are grouped by the KEGG pathway of their KEGG reaction, so a group may be only a fragment of its pathway. Arrows are two-way because the pipeline did not curate directions.

reaction | equation | compartment | EC | gene rule | PMID
MNXR60191_i: sedoheptulose-7-phosphate:D-glyceraldehyde-3-phosphate glycolaldehydetransferase | sedoheptulose 7-phosphate(2-) + 1-deoxy-1-imino-D-erythrose 4-phosphate <=> 3-amino-3-deoxy-D-fructose 6-phosphate + D-ribose 5-phosphate | intracellular | 2.2.1.-, 2.2.1.1 | HMPREF9228_0859 | -